# Glycolysis / Gluconeogenesis - Mycoplasma capricolum subsp. capripneumoniae 87001
KEGG pathway mcai00010
Organism: Mycoplasma capricolum subsp. capripneumoniae 87001 (Prokaryotes > Bacteria > Mycoplasmatota > Mycoplasma)
The steps and any description are KEGG's general ones. This genome's genes are matched to them by orthology.
Class: Metabolism > Carbohydrate metabolism

Glycolysis is the process of converting glucose into pyruvate and generating small amounts of ATP (energy) and NADH (reducing power). It is a central pathway that produces important precursor metabolites: six-carbon compounds of glucose-6P and fructose-6P and three-carbon compounds of glycerone-P, glyceraldehyde-3P, glycerate-3P, phosphoenolpyruvate, and pyruvate. Acetyl-CoA, another important precursor metabolite, is produced by oxidative decarboxylation of pyruvate. When the enzyme genes of this pathway are examined in completely sequenced genomes, the reaction steps of three-carbon compounds from glycerone-P to pyruvate form a conserved core module, which is found in almost all organisms and which sometimes contains operon structures in bacterial genomes. Gluconeogenesis is a synthesis pathway of glucose from noncarbohydrate precursors. It is essentially a reversal of glycolysis with minor variations of alternative paths.

## Glycolysis (Embden-Meyerhof pathway), glucose => pyruvate (module M00001, complete in this genome)
1) alpha-D-Glucose => alpha-D-Glucose 6-phosphate. ATP + alpha-D-Glucose <=> ADP + alpha-D-Glucose 6-phosphate (R01786, EC 2.7.1.2). Catalysed by glucokinase: MCCG_0112.
2) alpha-D-Glucose 6-phosphate <=> D-Fructose 6-phosphate (R13199, EC 5.3.1.9). Catalysed by glucose-6-phosphate isomerase: MCCG_0547.
3) D-Fructose 6-phosphate => D-Fructose 1,6-bisphosphate. ATP + D-Fructose 6-phosphate <=> ADP + D-Fructose 1,6-bisphosphate (R00756, EC 2.7.1.11). Catalysed by 6-phosphofructokinase 1: MCCG_0271.
4) D-Fructose 1,6-bisphosphate <=> Glycerone phosphate + D-Glyceraldehyde 3-phosphate (R01068, EC 4.1.2.13). Catalysed by fructose-bisphosphate aldolase, class II: MCCG_0160.
5) Glycerone phosphate <=> D-Glyceraldehyde 3-phosphate. D-Glyceraldehyde 3-phosphate <=> Glycerone phosphate (R01015, EC 5.3.1.1). Catalysed by triosephosphate isomerase (TIM): MCCG_0848.
6) D-Glyceraldehyde 3-phosphate <=> 3-Phospho-D-glyceroyl phosphate. D-Glyceraldehyde 3-phosphate + Orthophosphate + NAD+ <=> 3-Phospho-D-glyceroyl phosphate + NADH + H+ (R01061, EC 1.2.1.12). Catalysed by glyceraldehyde 3-phosphate dehydrogenase (phosphorylating): MCCG_0733.
7) 3-Phospho-D-glyceroyl phosphate <=> 3-Phospho-D-glycerate. ATP + 3-Phospho-D-glycerate <=> ADP + 3-Phospho-D-glyceroyl phosphate (R01512, EC 2.7.2.3). Catalysed by phosphoglycerate kinase: MCCG_0732.
8) 3-Phospho-D-glycerate <=> 2-Phospho-D-glycerate. 2-Phospho-D-glycerate <=> 3-Phospho-D-glycerate (R01518, EC 5.4.2.12). Catalysed by 2,3-bisphosphoglycerate-independent phosphoglycerate mutase: MCCG_0850.
9) 2-Phospho-D-glycerate <=> Phosphoenolpyruvate. 2-Phospho-D-glycerate <=> Phosphoenolpyruvate + H2O (R00658, EC 4.2.1.11). Catalysed by enolase 1/2/3: MCCG_0264.
10) Phosphoenolpyruvate => Pyruvate. ATP + Pyruvate <=> ADP + Phosphoenolpyruvate (R00200, EC 2.7.1.40). Catalysed by pyruvate kinase: MCCG_0272.

## Pyruvate oxidation, pyruvate => acetyl-CoA (module M00307, complete in this genome)
1) Pyruvate + Thiamin diphosphate => 2-(alpha-Hydroxyethyl)thiamine diphosphate. Pyruvate + Thiamin diphosphate <=> 2-(alpha-Hydroxyethyl)thiamine diphosphate + CO2 (R00014, EC 1.2.4.1). Catalysed by pyruvate dehydrogenase E1 component subunit alpha: MCCG_0277; pyruvate dehydrogenase E1 component subunit beta: MCCG_0278.
2) 2-(alpha-Hydroxyethyl)thiamine diphosphate + Enzyme N6-(lipoyl)lysine <=> [Dihydrolipoyllysine-residue acetyltransferase] S-acetyldihydrolipoyllysine + Thiamin diphosphate (R03270, EC 1.2.4.1). Catalysed by pyruvate dehydrogenase E1 component subunit alpha: MCCG_0277; pyruvate dehydrogenase E1 component subunit beta: MCCG_0278.
3) [Dihydrolipoyllysine-residue acetyltransferase] S-acetyldihydrolipoyllysine <=> Acetyl-CoA + Enzyme N6-(dihydrolipoyl)lysine. Acetyl-CoA + Enzyme N6-(dihydrolipoyl)lysine <=> CoA + [Dihydrolipoyllysine-residue acetyltransferase] S-acetyldihydrolipoyllysine (R02569, EC 2.3.1.12). Catalysed by pyruvate dehydrogenase E2 component (dihydrolipoyllysine-residue acetyltransferase): MCCG_0279.
* Alternative to steps 1-3: Pyruvate => Acetyl-CoA. Pyruvate + CoA + NAD+ <=> Acetyl-CoA + CO2 + NADH + H+ (R00209, EC 1.2.1.104). Catalysed by pyruvate dehydrogenase E1 component subunit alpha: MCCG_0277; pyruvate dehydrogenase E1 component subunit beta: MCCG_0278; dihydrolipoyl dehydrogenase: MCCG_0280, MCCG_0507; pyruvate dehydrogenase E2 component (dihydrolipoyllysine-residue acetyltransferase): MCCG_0279.
4) Enzyme N6-(dihydrolipoyl)lysine <=> Enzyme N6-(lipoyl)lysine. Enzyme N6-(dihydrolipoyl)lysine + NAD+ <=> Enzyme N6-(lipoyl)lysine + NADH + H+ (R07618, EC 1.8.1.4). Catalysed by dihydrolipoyl dehydrogenase: MCCG_0280, MCCG_0507.

## Further reactions
* beta-D-Glucose => beta-D-Glucose 6-phosphate. ATP + beta-D-Glucose <=> ADP + beta-D-Glucose 6-phosphate (R01600, EC 2.7.1.2). Catalysed by glucokinase: MCCG_0112.
* alpha-D-Glucose 6-phosphate <=> beta-D-Glucose 6-phosphate (R02739, EC 5.3.1.9). Catalysed by glucose-6-phosphate isomerase: MCCG_0547.
* alpha-D-Glucose 6-phosphate <=> beta-D-Fructose 6-phosphate (R02740, EC 5.3.1.9). Catalysed by glucose-6-phosphate isomerase: MCCG_0547.
* D-Glyceraldehyde 3-phosphate => 3-Phospho-D-glycerate. D-Glyceraldehyde 3-phosphate + NADP+ + H2O <=> 3-Phospho-D-glycerate + NADPH + H+ (R01058, EC 1.2.1.9). Catalysed by glyceraldehyde-3-phosphate dehydrogenase (NADP+): MCCG_0543.
* (S)-Lactate <=> Pyruvate. (S)-Lactate + NAD+ <=> Pyruvate + NADH + H+ (R00703, EC 1.1.1.27). Catalysed by L-lactate dehydrogenase: MCCG_0521.
* D-Glucose 1-phosphate <=> alpha-D-Glucose 6-phosphate (R00959, EC 5.4.2.2). Catalysed by phosphoglucomutase: MCCG_0854.
* D-Glucose => alpha-D-Glucose 6-phosphate. Protein N(pi)-phospho-L-histidine + D-Glucose <=> Protein histidine + alpha-D-Glucose 6-phosphate (R02738, EC 2.7.1.199). Catalysed by sugar PTS system EIIA component: MCCG_0287; glucose PTS system EIICB or EIICBA component: MCCG_0114, MCCG_0958; maltose/glucose PTS system EIICB component: MCCG_0886, MCCG_0887, MCCG_0892.
* Salicin => Salicin 6-phosphate. Protein N(pi)-phospho-L-histidine + Salicin <=> Protein histidine + Salicin 6-phosphate (R04394, EC 2.7.1.-). Catalysed by sugar PTS system EIIA component: MCCG_0287.
* Arbutin => Arbutin 6-phosphate. Protein N(pi)-phospho-L-histidine + Arbutin <=> Protein histidine + Arbutin 6-phosphate (R05132, EC 2.7.1.-). Catalysed by sugar PTS system EIIA component: MCCG_0287.

## Modules complete in this genome
* Glycolysis, core module involving three-carbon compounds (M00002)
* Glycolysis (Embden-Meyerhof pathway), glucose => pyruvate (M00001)
* Pyruvate oxidation, pyruvate => acetyl-CoA (M00307)
